Squalene and cholesterol synthesis in Streptococcus agalactiae GB00190
Subsystem of AGORA2 Streptococcus agalactiae GB00190, a genome-scale metabolic model of Streptococcus agalactiae GB00190, version 2.01. It holds 7 reactions and 14 genes.

- Farnesyl diphosphate ⇌ alpha-Farnesene + Diphosphate in the cytosol. (2E,6E)-farnesyl-diphosphate diphosphate-lyase(alpha-farnesene-forming), encoded by WP_001269901.1 or SAG0314_RS113190.
- 2 H+ + Hydroxymethylglutaryl-CoA + 2 NADH → CoA + (R)-mevalonate + 2 NAD+ in the cytosol. Hydroxymethylglutaryl CoA reductase (ir) (EC 1.1.1.88), encoded by SAG0314_RS119125.
- ATP + (R)-mevalonate → (R)-5-phosphonatomevalonate(3-) + ADP + H+ in the cytosol. Mevalonate Kinase (ATP) Cytosol, encoded by (WP_000659719.1 or SAG0314_RS119170) or (WP_000164268.1 or SAG0314_RS112185).
- (R)-5-phosphonatomevalonate(3-) + ATP → (R)-5-Diphosphomevalonate + ADP in the cytosol. Phosphomevalonate Kinase, Cytosol, encoded by WP_000241520.1 or SAG0314_RS119160.
- (R)-5-Diphosphomevalonate + ATP → ADP + CO2 + Isopentenyl diphosphate + phosphate in the cytosol. Diphosphomevalonate Decarboxylase, Cytosol, encoded by SAG0314_RS119165 or WP_000348826.1.
- Isopentenyl diphosphate ⇌ Dimethylallyl diphosphate in the cytosol. Isopentenyl-Diphosphate D-Isomerase (EC 5.3.3.2), encoded by SAG0314_RS119155.
- CoA + H+ + Hydroxymethylglutaryl-CoA ⇌ Acetoacetyl-CoA + Acetyl-CoA + H2O in the cytosol. Hydroxymethylglutaryl CoA synthase (EC 2.3.3.10), encoded by WP_001244949.1 or SAG0314_RS119120.

Genes: SAG0314_RS119165, WP_000348826.1, WP_001269901.1, SAG0314_RS113190, SAG0314_RS119125, WP_001244949.1, SAG0314_RS119120, SAG0314_RS119155, WP_000659719.1, SAG0314_RS119170, WP_000164268.1, SAG0314_RS112185, WP_000241520.1, SAG0314_RS119160